Path2Models BMID000000142400: Glycine, serine and threonine metabolism
Organism: Enterococcus casseliflavus EC20
17 reactions and 21 genes.
The model assigns no subsystems; reactions are grouped by the KEGG pathway of their KEGG reaction, so a group may be only a fragment of its pathway. Arrows are two-way because the pipeline did not curate directions.

1. ATP:L-aspartate 4-phosphotransferase (MNXR861_i), EC 2.7.2.4
   ATP + L-aspartate(1-) <=> 4-phosphonato-L-aspartic acid(2-) + ADP  (intracellular)
   Genes: ECBG_00017

2. L-Aspartate-4-semialdehyde:NADP+ oxidoreductase (phosphorylating) (MNXR832_i), EC 1.2.1.11
   H(+) + 4-phosphonato-L-aspartic acid(2-) + NADPH <=> L-aspartate 4-semialdehyde + NADP(+) + phosphate  (intracellular)
   Genes: ECBG_02547

3. L-Homoserine:NAD+ oxidoreductase (MNXR3044_i), EC 1.1.1.3
   H(+) + NADH(2-) + L-aspartate 4-semialdehyde <=> L-homoserine zwitterion + NAD(+)  (intracellular)
   Genes: ECBG_00705

4. ATP:L-homoserine O-phosphotransferase (MNXR3047_i), EC 2.7.1.39
   H(+) + O-phosphonato-L-homoserine(2-) + ADP <=> ATP + L-homoserine zwitterion  (intracellular)
   Genes: ECBG_00707

5. L-homoserine:NADP+ oxidoreductase (MNXR3045_i), EC 1.1.1.3
   H(+) + L-aspartate 4-semialdehyde + NADPH <=> L-homoserine zwitterion + NADP(+)  (intracellular)
   Genes: ECBG_00705

6. 3-Phospho-D-glycerate:NAD+ 2-oxidoreductase (MNXR4184_i), EC 1.1.1.95
   H(+) + NADH(2-) + 3-phospho-hydroxypyruvate <=> 3-phospho-D-glycerate + NAD(+)  (intracellular)
   Genes: ECBG_02541

7. 2-Phospho-D-glycerate 2,3-phosphomutase (MNXR4195_i), EC 5.4.2.1, 5.4.2.4
   3-phospho-D-glycerate <=> 2-phospho-D-glycerate  (intracellular)
   Genes: ECBG_00072 or ECBG_01377 or ECBG_02014 or ECBG_02199 or ECBG_02217

8. ATP:(R)-glycerate 3-phosphotransferase (MNXR2756_i), EC 2.7.1.31
   H(+) + 3-phospho-D-glycerate + ADP <=> D-glycerate + ATP  (intracellular)
   Genes: ECBG_00610

9. dihydrolipoylprotein:NAD+ oxidoreductase (MNXR2572_i), EC 1.8.1.4
   H(+) + NADH(2-) + lipoylprotein <=> dihydrolipoylprotein + NAD(+)  (intracellular)
   Genes: ECBG_02161

10. S-aminomethyldihydrolipoylprotein:(6S)-tetrahydrofolate aminomethyltransferase (ammonia-forming) (MNXR55550_i), EC 2.1.2.10
   NH4(+) + dihydrolipoylprotein + (6R)-5,10-methylenetetrahydrofolate <=> (6S)-5,6,7,8-tetrahydrofolate + S(8)-aminomethyldihydrolipoylprotein  (intracellular)
   Genes: ECBG_02359

11. 5,10-Methylenetetrahydrofolate:glycine hydroxymethyltransferase (MNXR2619_i), EC 2.1.2.1
   (6R)-5,10-methylenetetrahydrofolate + H2O + glycine <=> L-serine + (6S)-5,6,7,8-tetrahydrofolate  (intracellular)
   Genes: ECBG_02359

12. L-serine ammonia-lyase (MNXR4812_i), EC 4.2.1.13, 4.3.1.15, 4.3.1.17, 4.3.1.19
   NH4(+) + pyruvate <=> L-serine  (intracellular)
   Genes: ECBG_02035 or ECBG_02036 or ECBG_01829 or ECBG_02043

13. L-serine hydro-lyase [adding 1-C-(indol-3-yl)glycerol 3-phosphate; L-tryptophan and glyceraldehyde-3-phosphate-forming] (MNXR5139_i), EC 4.2.1.20
   H2O + D-glyceraldehyde 3-phosphate + L-tryptophan zwitterion <=> L-serine + (1S,2R)-1-C-(indol-3-yl)glycerol 3-phosphate(2-)  (intracellular)
   Genes: ECBG_00621 or ECBG_00622

14. L-Serine:glyoxylate aminotransferase (MNXR5465_i), EC 2.6.1.45
   L-serine + glyoxylate <=> glycine + 3-hydroxypyruvate  (intracellular)
   Genes: ECBG_02359

15. 3-Phosphoserine:2-oxoglutarate aminotransferase (MNXR32268_i), EC 2.6.1.52
   2-oxoglutarate + O-phospho-L-serine <=> 3-phospho-hydroxypyruvate + L-glutamate  (intracellular)
   Genes: ECBG_02540

16. L-threonine ammonia-lyase (2-oxobutanoate-forming) (MNXR5058_i), EC 4.3.1.19
   NH4(+) + 2-oxobutanoate <=> L-threonine zwitterion  (intracellular)
   Genes: ECBG_01829 or ECBG_02043

17. O-phospho-L-homoserine phosphate-lyase (adding water;L-threonine-forming) (MNXR5064_i), EC 4.2.3.1, 4.2.99.2
   O-phosphonato-L-homoserine(2-) + H2O <=> L-threonine zwitterion + phosphate  (intracellular)
   Genes: ECBG_00706